Cardiolipin Biosynthesis CL(a-13:0/a-13:0/a-17:0/i-12:0)[rac] (SMP0407883)

Organism: Mus musculus
Category: Metabolite Pathway / Metabolic

Summary:
Cardiolipin (CL) is an important component of the inner mitochondrial membrane where it constitutes about 20% of the total lipid composition. It is essential for the optimal function of numerous enzymes that are involved in mitochondrial energy metabolism (Wikipedia). Cardiolipin biosynthesis occurs mainly in the mitochondria, but there also exists an alternative synthesis route for CDP-diacylglycerol that takes place in the endoplasmic reticulum. This second route may supplement this pathway. All membrane-localized enzymes are coloured dark green in the image. First, dihydroxyacetone phosphate (or glycerone phosphate) from glycolysis is used by the cytosolic enzyme glycerol-3-phosphate dehydrogenase [NAD(+)] to synthesize sn-glycerol 3-phosphate. Second, the mitochondrial outer membrane enzyme glycerol-3-phosphate acyltransferase esterifies an acyl-group to the sn-1 position of sn-glycerol 3-phosphate to form 1-acyl-sn-glycerol 3-phosphate (lysophosphatidic acid or LPA). Third, the enzyme 1-acyl-sn-glycerol-3-phosphate acyltransferase converts LPA into phosphatidic acid (PA or 1,2-diacyl-sn-glycerol 3-phosphate) by esterifying an acyl-group to the sn-2 position of the glycerol backbone. PA is then transferred to the inner mitochondrial membrane to continue cardiolipin synthesis. Fourth, magnesium-dependent phosphatidate cytidylyltransferase catalyzes the conversion of PA into CDP-diacylglycerol. Fifth, CDP-diacylglycerol--glycerol-3-phosphate 3-phosphatidyltransferase synthesizes phosphatidylglycerophosphate (PGP). Sixth, phosphatidylglycerophosphatase and protein-tyrosine phosphatase dephosphorylates PGP to form phosphatidylglycerol (PG). Last, cardiolipin synthase catalyzes the synthesis of cardiolipin by transferring a phosphatidyl group from a second CDP-diacylglycerol to PG. It requires a divalent metal cation cofactor.

References:
PMID 3027100, PMID 3755721, PMID 3015943, PMID 1721057, PMID 16682971, PMID 16141072